One subsystem of EMBL GEMs Fusicatenibacter saccharivorans 2789STDY5608849, a genome-scale metabolic model of Fusicatenibacter saccharivorans 2789STDY5608849: 73 reactions and 34 genes.
The model file names no subsystems; reactions are grouped by the subsystem or pathway that their identifiers have in BiGG, VMH, KEGG or MetaCyc, so a group may be only a fragment of its pathway.

1. 1,2 diacylglycerol transport via flipping (periplasm to cytoplasm, n-C12:0)
   1,2-Diacyl-sn-glycerol (didodecanoyl, n-C12:0) [periplasm] -> 1,2-Diacyl-sn-glycerol (didodecanoyl, n-C12:0) [cytosol]

2. 1,2 diacylglycerol transport via flipping (periplasm to cytoplasm, n-C14:0)
   1,2-Diacyl-sn-glycerol (ditetradecanoyl, n-C14:0) [periplasm] -> 1,2-Diacyl-sn-glycerol (ditetradecanoyl, n-C14:0) [cytosol]

3. 1,2 diacylglycerol transport via flipping (periplasm to cytoplasm, n-C16:0)
   1,2-Diacyl-sn-glycerol (dihexadecanoyl, n-C16:0) [periplasm] -> 1,2-Diacyl-sn-glycerol (dihexadecanoyl, n-C16:0) [cytosol]

4. 1,2 diacylglycerol transport via flipping (periplasm to cytoplasm, n-C16:1)
   1,2-Diacyl-sn-glycerol (dihexadec-9-enoyl, n-C16:1) [periplasm] -> 1,2-Diacyl-sn-glycerol (dihexadec-9-enoyl, n-C16:1) [cytosol]

5. 1,2 diacylglycerol transport via flipping (periplasm to cytoplasm, n-C18:0)
   1,2-Diacyl-sn-glycerol (dioctadecanoyl, n-C18:0) [periplasm] -> 1,2-Diacyl-sn-glycerol (dioctadecanoyl, n-C18:0) [cytosol]

6. 1,2 diacylglycerol transport via flipping (periplasm to cytoplasm, n-C18:1)
   1,2-Diacyl-sn-glycerol (dioctadec-11-enoyl, n-C18:1) [periplasm] -> 1,2-Diacyl-sn-glycerol (dioctadec-11-enoyl, n-C18:1) [cytosol]

7. 2-Acyl-sn-glycero-3-phosphatidate (n-C14:0) transporter via facilitated diffusion (periplasm)
   2-tetradecanoyl-sn-glycerol 3-phosphate [periplasm] -> 2-tetradecanoyl-sn-glycerol 3-phosphate [cytosol]

8. 2-Acyl-sn-glycero-3-phosphatidate (n-C18:1) transporter via facilitated diffusion (periplasm)
   2-octadec-11-enoyl-sn-glycerol 3-phosphate [periplasm] -> 2-octadec-11-enoyl-sn-glycerol 3-phosphate [cytosol]

9. 2-Acyl-sn-glycero-3-phosphoethanolamine (n-C12:0) transporter via facilitated diffusion (periplasm)
   2-Acyl-sn-glycero-3-phosphoethanolamine (n-C12:0) [periplasm] -> 2-Acyl-sn-glycero-3-phosphoethanolamine (n-C12:0) [cytosol]

10. 2-Acyl-sn-glycero-3-phosphoethanolamine (n-C14:0) transporter via facilitated diffusion (periplasm)
   2-Acyl-sn-glycero-3-phosphoethanolamine (n-C14:0) [periplasm] -> 2-Acyl-sn-glycero-3-phosphoethanolamine (n-C14:0) [cytosol]

11. 2-Acyl-sn-glycero-3-phosphoethanolamine (n-C16:0) transporter via facilitated diffusion (periplasm)
   2-Acyl-sn-glycero-3-phosphoethanolamine (n-C16:0) [periplasm] -> 2-Acyl-sn-glycero-3-phosphoethanolamine (n-C16:0) [cytosol]

12. 2-Acyl-sn-glycero-3-phosphoethanolamine (n-C16:1) transporter via facilitated diffusion (periplasm)
   2-Acyl-sn-glycero-3-phosphoethanolamine (n-C16:1) [periplasm] -> 2-Acyl-sn-glycero-3-phosphoethanolamine (n-C16:1) [cytosol]

13. 2-Acyl-sn-glycero-3-phosphoethanolamine (n-C18:0) transporter via facilitated diffusion (periplasm)
   2-Acyl-sn-glycero-3-phosphoethanolamine (n-C18:0) [periplasm] -> 2-Acyl-sn-glycero-3-phosphoethanolamine (n-C18:0) [cytosol]

14. 2-Acyl-sn-glycero-3-phosphoethanolamine (n-C18:1) transporter via facilitated diffusion (periplasm)
   2-Acyl-sn-glycero-3-phosphoethanolamine (n-C18:1) [periplasm] -> 2-Acyl-sn-glycero-3-phosphoethanolamine (n-C18:1) [cytosol]

15. 2-Acyl-sn-glycero-3-phosphoglycerol (n-C16:0) transporter via facilitated diffusion (periplasm)
   2-Acyl-sn-glycero-3-phosphoglycerol (n-C16:0) [periplasm] -> 2-Acyl-sn-glycero-3-phosphoglycerol (n-C16:0) [cytosol]

16. 2-Acyl-sn-glycero-3-phosphoglycerol (n-C18:0) transporter via facilitated diffusion (periplasm)
   2-Acyl-sn-glycero-3-phosphoglycerol (n-C18:0) [periplasm] -> 2-Acyl-sn-glycero-3-phosphoglycerol (n-C18:0) [cytosol]

17. 4 hydroxyphenylacetate transport in via proton symport periplasm
   H+ [periplasm] + 4-Hydroxyphenylacetate [periplasm] -> H+ [cytosol] + 4-Hydroxyphenylacetate [cytosol]
   Genes: WP_022461676.1

18. 4-hydroxy-L-threonine transport
   H+ [periplasm] + 4-Hydroxy-L-threonine [periplasm] <-> 4-Hydroxy-L-threonine [cytosol] + H+ [cytosol]

19. N-Acetyl-D-glucosamine transport via PEP:Pyr PTS  (periplasm)
   Phosphoenolpyruvate [cytosol] + N-Acetyl-D-glucosamine [periplasm] -> N-Acetyl-D-glucosamine 6-phosphate [cytosol] + Pyruvate [cytosol]
   Genes: WP_055220321.1 and WP_055227419.1

20. Acetate reversible transport via proton symport (periplasm)
   Acetate [periplasm] + H+ [periplasm] <-> Acetate [cytosol] + H+ [cytosol]
   Genes: WP_055219933.1

21. Adenine transport via proton symport (reversible) (periplasm)
   Adenine [periplasm] + H+ [periplasm] <-> Adenine [cytosol] + H+ [cytosol]
   Genes: WP_055226527.1

22. L-alanine transport in via sodium symport (periplasm)
   L-Alanine [periplasm] + Sodium [periplasm] -> L-Alanine [cytosol] + Sodium [cytosol]
   Genes: WP_055227150.1

23. L-arginine transport via ABC system (periplasm), EC 3.6.3.21
   ATP [cytosol] + H2O [cytosol] + L-Arginine [periplasm] -> ADP [cytosol] + L-Arginine [cytosol] + H+ [cytosol] + Phosphate [cytosol]
   Genes: WP_055226986.1 and WP_055227290.1

24. Aspartate transport via proton symport (2 H) (periplasm)
   L-Aspartate [periplasm] + 2 H+ [periplasm] -> L-Aspartate [cytosol] + 2 H+ [cytosol]
   Genes: WP_055219933.1

25. L-aspartate transport in via proton symport (periplasm)
   L-Aspartate [periplasm] + H+ [periplasm] -> L-Aspartate [cytosol] + H+ [cytosol]
   Genes: WP_055219933.1 or WP_055228644.1

26. L-Cysteinylglycine (Cys-Gly) transport via ABC system (periplasm)
   ATP [cytosol] + H2O [cytosol] + Cys-Gly [periplasm] -> ADP [cytosol] + Cys-Gly [cytosol] + H+ [cytosol] + Phosphate [cytosol]
   Genes: PGS38_RS12515 [WP_022462693_1] and WP_055220121.1 and WP_055226244.1 and WP_055226258.1 and WP_055226728.1

27. Chitobiose transport via PEP:Pyr PTS (periplasm)
   Phosphoenolpyruvate [cytosol] + N,N'-diacetylchitobiose [periplasm] -> Diacetylchitobiose-6-phosphate [cytosol] + Pyruvate [cytosol]
   Genes: WP_055226347.1

28. CO2 transporter via diffusion (periplasm)
   CO2 [periplasm] <-> CO2 [cytosol]
   Genes: none (spontaneous)

29. Copper transport via ABC system (periplasm), EC 3.6.3.4
   ATP [cytosol] + H2O [cytosol] + Cu2+ [periplasm] -> ADP [cytosol] + Cu2+ [cytosol] + H+ [cytosol] + Phosphate [cytosol]
   Genes: WP_055227367.1 and WP_055227369.1 and WP_055227371.1

30. L-cysteine uptake via ABC system (periplasm), EC 3.6.3.21
   ATP [cytosol] + H2O [cytosol] + L-Cysteine [periplasm] -> ADP [cytosol] + L-Cysteine [cytosol] + H+ [cytosol] + Phosphate [cytosol]
   Genes: WP_022462788.1 and WP_055226990.1 and WP_055227290.1

31. D-arabinose transport via proton antiport (periplasm)
   H+ [periplasm] + D Arabinose [cytosol] -> H+ [cytosol] + D Arabinose [periplasm]
   Genes: WP_055226539.1

32. Iron (II) transport via ABC system (GTP) (periplasm)
   GTP [cytosol] + H2O [cytosol] + Fe2+ [periplasm] -> Fe2+ [cytosol] + GDP [cytosol] + H+ [cytosol] + Phosphate [cytosol]
   Genes: WP_055227900.1

33. Iron (III) transport via ABC system (GTP) (periplasm)
   GTP [cytosol] + H2O [cytosol] + Fe3+ [periplasm] -> Fe3+ [cytosol] + GDP [cytosol] + H+ [cytosol] + Phosphate [cytosol]
   Genes: WP_055227900.1

34. Enterochelin transport2 via ABC system periplasm
   ATP [cytosol] + Enterochelin [cytosol] + H2O [cytosol] -> ADP [cytosol] + H+ [cytosol] + Phosphate [cytosol] + Enterochelin [periplasm]
   Genes: WP_055220880.1

35. Fumarate transport via proton symport (2 H) (periplasm)
   Fumarate [periplasm] + 2 H+ [periplasm] -> Fumarate [cytosol] + 2 H+ [cytosol]
   Genes: WP_055219933.1

36. D-galactose transport via ABC system (periplasm), EC 3.6.3.17
   ATP [cytosol] + H2O [cytosol] + D-Galactose [periplasm] -> ADP [cytosol] + D-Galactose [cytosol] + H+ [cytosol] + Phosphate [cytosol]
   Genes: WP_055228552.1 and PGS38_RS04235 [WP_055228554_1] and PGS38_RS04230 [WP_055228555_1]

37. D-glucose transport via ABC system (periplasm), EC 3.6.3.17
   ATP [cytosol] + H2O [cytosol] + D-Glucose [periplasm] -> ADP [cytosol] + D-Glucose [cytosol] + H+ [cytosol] + Phosphate [cytosol]
   Genes: WP_055228552.1 and PGS38_RS04235 [WP_055228554_1] and PGS38_RS04230 [WP_055228555_1]

38. L-glutamate transport via proton symport, reversible (periplasm)
   L-Glutamate [periplasm] + H+ [periplasm] <-> L-Glutamate [cytosol] + H+ [cytosol]
   Genes: WP_055219933.1 or WP_055228644.1

39. Glycerol transport via channel (periplasm)
   Glycerol [cytosol] <-> Glycerol [periplasm]
   Genes: none (spontaneous)

40. Glycine transport in via sodium symport (periplasm)
   Glycine [periplasm] + Sodium [periplasm] -> Glycine [cytosol] + Sodium [cytosol]
   Genes: WP_055227150.1

41. H2O transport via diffusion (periplasm)
   H2O [periplasm] <-> H2O [cytosol]
   Genes: none (spontaneous)

42. L-alanyl-L-glutamate transport in via proton symport (periplasm)
   L-alanine-L-glutamate [periplasm] + H+ [periplasm] -> L-alanine-L-glutamate [cytosol] + H+ [cytosol]

43. L-lysine transport via ABC system (periplasm), EC 3.6.3.21
   ATP [cytosol] + H2O [cytosol] + L-Lysine [periplasm] -> ADP [cytosol] + H+ [cytosol] + L-Lysine [cytosol] + Phosphate [cytosol]
   Genes: WP_055226986.1 and WP_055227290.1

44. Malate transport via proton symport (2 H) (periplasm)
   2 H+ [periplasm] + L-Malate [periplasm] -> 2 H+ [cytosol] + L-Malate [cytosol]
   Genes: WP_055219933.1

45. Melibiose transport in via symport (periplasm)
   H+ [periplasm] + Melibiose [periplasm] -> H+ [cytosol] + Melibiose [cytosol]
   Genes: WP_055228584.1

46. Phosphatidate transport via ABC system (n-C12:0, periplasm)
   ATP [cytosol] + H2O [cytosol] + 1,2-didodecanoyl-sn-glycerol 3-phosphate [cytosol] -> ADP [cytosol] + H+ [cytosol] + Phosphate [cytosol] + 1,2-didodecanoyl-sn-glycerol 3-phosphate [periplasm]
   Genes: PGS38_RS10080 [WP_022462704_1] or WP_055227534.1

47. Phosphatidate transport via ABC system (n-C14:0, periplasm)
   ATP [cytosol] + H2O [cytosol] + 1,2-ditetradecanoyl-sn-glycerol 3-phosphate [cytosol] -> ADP [cytosol] + H+ [cytosol] + Phosphate [cytosol] + 1,2-ditetradecanoyl-sn-glycerol 3-phosphate [periplasm]
   Genes: PGS38_RS10080 [WP_022462704_1] or WP_055227534.1

48. Phosphatidate transport via ABC system (n-C16:0, periplasm)
   ATP [cytosol] + H2O [cytosol] + 1,2-dihexadecanoyl-sn-glycerol 3-phosphate [cytosol] -> ADP [cytosol] + H+ [cytosol] + Phosphate [cytosol] + 1,2-dihexadecanoyl-sn-glycerol 3-phosphate [periplasm]
   Genes: PGS38_RS10080 [WP_022462704_1] or WP_055227534.1

49. Phosphatidate transport via ABC system (n-C18:0, periplasm)
   ATP [cytosol] + H2O [cytosol] + 1,2-dioctadecanoyl-sn-glycerol 3-phosphate [cytosol] -> ADP [cytosol] + H+ [cytosol] + Phosphate [cytosol] + 1,2-dioctadecanoyl-sn-glycerol 3-phosphate [periplasm]
   Genes: PGS38_RS10080 [WP_022462704_1] or WP_055227534.1

50. Phosphatidate transport via ABC system (n-C18:1, periplasm)
   ATP [cytosol] + H2O [cytosol] + 1,2-dioctadec-11-enoyl-sn-glycerol 3-phosphate [cytosol] -> ADP [cytosol] + H+ [cytosol] + Phosphate [cytosol] + 1,2-dioctadec-11-enoyl-sn-glycerol 3-phosphate [periplasm]
   Genes: PGS38_RS10080 [WP_022462704_1] or WP_055227534.1

51. Phosphatidylethanolamine transport via ABC system (n-C12:0, periplasm)
   ATP [cytosol] + H2O [cytosol] + Phosphatidylethanolamine (didodecanoyl, n-C12:0) [cytosol] -> ADP [cytosol] + H+ [cytosol] + Phosphate [cytosol] + Phosphatidylethanolamine (didodecanoyl, n-C12:0) [periplasm]
   Genes: PGS38_RS10080 [WP_022462704_1] or WP_055227534.1

52. Phosphatidylethanolamine transport via ABC system (n-C14:0, periplasm)
   ATP [cytosol] + H2O [cytosol] + Phosphatidylethanolamine (ditetradecanoyl, n-C14:0) [cytosol] -> ADP [cytosol] + H+ [cytosol] + Phosphate [cytosol] + Phosphatidylethanolamine (ditetradecanoyl, n-C14:0) [periplasm]
   Genes: PGS38_RS10080 [WP_022462704_1] or WP_055227534.1

53. Phosphatidylethanolamine transport via ABC system (n-C16:0, periplasm)
   ATP [cytosol] + H2O [cytosol] + Phosphatidylethanolamine (dihexadecanoyl, n-C16:0) [cytosol] -> ADP [cytosol] + H+ [cytosol] + Phosphate [cytosol] + Phosphatidylethanolamine (dihexadecanoyl, n-C16:0) [periplasm]
   Genes: PGS38_RS10080 [WP_022462704_1] or WP_055227534.1

54. Phosphatidylethanolamine transport via ABC system (n-C16:1, periplasm)
   ATP [cytosol] + H2O [cytosol] + Phosphatidylethanolamine (dihexadec-9enoyl, n-C16:1) [cytosol] -> ADP [cytosol] + H+ [cytosol] + Phosphate [cytosol] + Phosphatidylethanolamine (dihexadec-9enoyl, n-C16:1) [periplasm]
   Genes: PGS38_RS10080 [WP_022462704_1] or WP_055227534.1

55. Phosphatidylethanolamine transport via ABC system (n-C18:0, periplasm)
   ATP [cytosol] + H2O [cytosol] + Phosphatidylethanolamine (dioctadecanoyl, n-C18:0) [cytosol] -> ADP [cytosol] + H+ [cytosol] + Phosphate [cytosol] + Phosphatidylethanolamine (dioctadecanoyl, n-C18:0) [periplasm]
   Genes: PGS38_RS10080 [WP_022462704_1] or WP_055227534.1

56. Phosphatidylethanolamine transport via ABC system (n-C18:1, periplasm)
   ATP [cytosol] + H2O [cytosol] + Phosphatidylethanolamine (dioctadec-11-enoyl, n-C18:1) [cytosol] -> ADP [cytosol] + H+ [cytosol] + Phosphate [cytosol] + Phosphatidylethanolamine (dioctadec-11-enoyl, n-C18:1) [periplasm]
   Genes: PGS38_RS10080 [WP_022462704_1] or WP_055227534.1

57. Phosphatidylglycerol transport via ABC system (n-C12:0, periplasm)
   ATP [cytosol] + H2O [cytosol] + Phosphatidylglycerol (didodecanoyl, n-C12:0) [cytosol] -> ADP [cytosol] + H+ [cytosol] + Phosphate [cytosol] + Phosphatidylglycerol (didodecanoyl, n-C12:0) [periplasm]
   Genes: PGS38_RS10080 [WP_022462704_1] or WP_055227534.1

58. Phosphatidylglycerol transport via ABC system (n-C14:0, periplasm)
   ATP [cytosol] + H2O [cytosol] + Phosphatidylglycerol (ditetradecanoyl, n-C14:0) [cytosol] -> ADP [cytosol] + H+ [cytosol] + Phosphate [cytosol] + Phosphatidylglycerol (ditetradecanoyl, n-C14:0) [periplasm]
   Genes: PGS38_RS10080 [WP_022462704_1] or WP_055227534.1

59. Phosphatidylglycerol transport via ABC system (n-C16:0, periplasm)
   ATP [cytosol] + H2O [cytosol] + Phosphatidylglycerol (dihexadecanoyl, n-C16:0) [cytosol] -> ADP [cytosol] + H+ [cytosol] + Phosphate [cytosol] + Phosphatidylglycerol (dihexadecanoyl, n-C16:0) [periplasm]
   Genes: PGS38_RS10080 [WP_022462704_1] or WP_055227534.1

60. Phosphatidylglycerol transport via ABC system (n-C16:1, periplasm)
   ATP [cytosol] + H2O [cytosol] + Phosphatidylglycerol (dihexadec-9-enoyl, n-C16:1) [cytosol] -> ADP [cytosol] + H+ [cytosol] + Phosphate [cytosol] + Phosphatidylglycerol (dihexadec-9-enoyl, n-C16:1) [periplasm]
   Genes: PGS38_RS10080 [WP_022462704_1] or WP_055227534.1

61. Phosphatidylglycerol transport via ABC system (n-C18:0, periplasm)
   ATP [cytosol] + H2O [cytosol] + Phosphatidylglycerol (dioctadecanoyl, n-C18:0) [cytosol] -> ADP [cytosol] + H+ [cytosol] + Phosphate [cytosol] + Phosphatidylglycerol (dioctadecanoyl, n-C18:0) [periplasm]
   Genes: PGS38_RS10080 [WP_022462704_1] or WP_055227534.1

62. Phosphatidylglycerol transport via ABC system (n-C18:1, periplasm)
   ATP [cytosol] + H2O [cytosol] + Phosphatidylglycerol (dioctadec-11-enoyl, n-C18:1) [cytosol] -> ADP [cytosol] + H+ [cytosol] + Phosphate [cytosol] + Phosphatidylglycerol (dioctadec-11-enoyl, n-C18:1) [periplasm]
   Genes: PGS38_RS10080 [WP_022462704_1] or WP_055227534.1

63. Phosphatidylglycerophosphate transport via ABC system (n-C12:0, periplasm)
   ATP [cytosol] + H2O [cytosol] + Phosphatidylglycerophosphate (didodecanoyl, n-C12:0) [cytosol] -> ADP [cytosol] + H+ [cytosol] + Phosphate [cytosol] + Phosphatidylglycerophosphate (didodecanoyl, n-C12:0) [periplasm]
   Genes: PGS38_RS10080 [WP_022462704_1] or WP_055227534.1

64. Phosphatidylglycerophosphate transport via ABC system (n-C14:0, periplasm)
   ATP [cytosol] + H2O [cytosol] + Phosphatidylglycerophosphate (ditetradecanoyl, n-C14:0) [cytosol] -> ADP [cytosol] + H+ [cytosol] + Phosphate [cytosol] + Phosphatidylglycerophosphate (ditetradecanoyl, n-C14:0) [periplasm]
   Genes: PGS38_RS10080 [WP_022462704_1] or WP_055227534.1

65. Phosphatidylglycerophosphate transport via ABC system (n-C16:0, periplasm)
   ATP [cytosol] + H2O [cytosol] + Phosphatidylglycerophosphate (dihexadecanoyl, n-C16:0) [cytosol] -> ADP [cytosol] + H+ [cytosol] + Phosphate [cytosol] + Phosphatidylglycerophosphate (dihexadecanoyl, n-C16:0) [periplasm]
   Genes: PGS38_RS10080 [WP_022462704_1] or WP_055227534.1

66. Phosphatidylglycerophosphate transport via ABC system (n-C18:0, periplasm)
   ATP [cytosol] + H2O [cytosol] + Phosphatidylglycerophosphate (dioctadecanoyl, n-C18:0) [cytosol] -> ADP [cytosol] + H+ [cytosol] + Phosphate [cytosol] + Phosphatidylglycerophosphate (dioctadecanoyl, n-C18:0) [periplasm]
   Genes: PGS38_RS10080 [WP_022462704_1] or WP_055227534.1

67. Phosphatidylglycerophosphate transport via ABC system (n-C18:1, periplasm)
   ATP [cytosol] + H2O [cytosol] + Phosphatidylglycerophosphate (dioctadec-11-enoyl, n-C18:1) [cytosol] -> ADP [cytosol] + H+ [cytosol] + Phosphate [cytosol] + Phosphatidylglycerophosphate (dioctadec-11-enoyl, n-C18:1) [periplasm]
   Genes: PGS38_RS10080 [WP_022462704_1] or WP_055227534.1

68. L-Prolinylglycine (Pro-Gly) transport via ABC system (periplasm)
   ATP [cytosol] + H2O [cytosol] + L-Prolinylglycine [periplasm] -> ADP [cytosol] + H+ [cytosol] + Phosphate [cytosol] + L-Prolinylglycine [cytosol]
   Genes: PGS38_RS12515 [WP_022462693_1] and WP_055220121.1 and WP_055226244.1 and WP_055226258.1 and WP_055226728.1

69. Salmochelin S4 transport via ABC system periplasm
   ATP [cytosol] + H2O [cytosol] + Salmochelin-S4 [cytosol] -> ADP [cytosol] + H+ [cytosol] + Phosphate [cytosol] + Salmochelin-S4 [periplasm]
   Genes: WP_055220880.1

70. Succinate transport via proton symport (2 H) (periplasm)
   2 H+ [periplasm] + Succinate [periplasm] -> 2 H+ [cytosol] + Succinate [cytosol]
   Genes: WP_055219933.1

71. L-xylulose transport in via proton symport (periplasm)
   H+ [periplasm] + L-Xylulose [periplasm] -> H+ [cytosol] + L-Xylulose [cytosol]

72. Glutathione export via ABC system (cytoplasm to periplasm)
   ATP [cytosol] + Reduced glutathione [cytosol] + H2O [cytosol] -> ADP [cytosol] + H+ [cytosol] + Phosphate [cytosol] + Reduced glutathione [periplasm]
   Genes: WP_022462504.1

73. Reduced glutathione via ABC system (periplasm)
   ATP [cytosol] + H2O [cytosol] + Reduced glutathione [periplasm] -> ADP [cytosol] + Reduced glutathione [cytosol] + H+ [cytosol] + Phosphate [cytosol]
   Genes: WP_022462691.1 and PGS38_RS13400 [WP_022463233_1] and WP_055226722.1 and WP_055226724.1

Genes: WP_022461676.1, WP_055220321.1, WP_055227419.1, WP_055219933.1, WP_055226527.1, WP_055227150.1, WP_055226986.1, WP_055227290.1, WP_055228644.1, PGS38_RS12515, WP_055220121.1, WP_055226244.1, WP_055226258.1, WP_055226728.1, WP_055226347.1, WP_055227367.1, WP_055227369.1, WP_055227371.1, WP_022462788.1, WP_055226990.1, WP_055226539.1, WP_055227900.1, WP_055220880.1, WP_055228552.1, PGS38_RS04235, PGS38_RS04230, WP_022462504.1, WP_022462691.1, PGS38_RS13400, WP_055226722.1, WP_055226724.1, WP_055228584.1, PGS38_RS10080, WP_055227534.1

Subsystem: Transport, Inner Membrane